# Biosynthesis of secondary metabolites - Limosilactobacillus pontis
KEGG pathway lpon01110
Organism: Limosilactobacillus pontis (Prokaryotes > Bacteria > Bacilli > Limosilactobacillus)
The steps and any description are KEGG's general ones. This genome's genes are matched to them by orthology.
Class: Pathway map

C10-C20 isoprenoid biosynthesis, bacteria (module M00364, complete in this genome)
Step 1: Dimethylallyl diphosphate + Isopentenyl diphosphate <=> Geranyl diphosphate. Dimethylallyl diphosphate + Isopentenyl diphosphate <=> Diphosphate + Geranyl diphosphate (R01658, EC 2.5.1.1). Catalysed by geranylgeranyl diphosphate synthase, type II: LP475_05505.
Step 2: Geranyl diphosphate + Isopentenyl diphosphate <=> trans,trans-Farnesyl diphosphate. Geranyl diphosphate + Isopentenyl diphosphate <=> Diphosphate + trans,trans-Farnesyl diphosphate (R02003, EC 2.5.1.10). Catalysed by geranylgeranyl diphosphate synthase, type II: LP475_05505.
Step 3: trans,trans-Farnesyl diphosphate + Isopentenyl diphosphate <=> Geranylgeranyl diphosphate. trans,trans-Farnesyl diphosphate + Isopentenyl diphosphate <=> Diphosphate + Geranylgeranyl diphosphate (R02061, EC 2.5.1.29). Catalysed by geranylgeranyl diphosphate synthase, type II: LP475_05505.

Cysteine biosynthesis, serine => cysteine (module M00021, complete in this genome)
Step 1: L-Serine <=> O-Acetyl-L-serine. L-Serine + Acetyl-CoA <=> O-Acetyl-L-serine + CoA (R00586, EC 2.3.1.30). Catalysed by serine O-acetyltransferase: LP475_07625.
Step 2: O-Acetyl-L-serine + Hydrogen sulfide <=> L-Cysteine. O-Acetyl-L-serine + Hydrogen sulfide <=> L-Cysteine + Acetate (R00897, EC 2.5.1.47). Catalysed by cysteine synthase: cysK (LP475_07620).

Lysine biosynthesis, DAP aminotransferase pathway, aspartate => lysine (module M00527, partly present)
Step 1: L-Aspartate <=> 4-Phospho-L-aspartate. ATP + L-Aspartate <=> ADP + 4-Phospho-L-aspartate (R00480, EC 2.7.2.4). Catalysed by aspartate kinase: LP475_03240.
Step 2: 4-Phospho-L-aspartate <=> L-Aspartate 4-semialdehyde. L-Aspartate 4-semialdehyde + Orthophosphate + NADP+ <=> 4-Phospho-L-aspartate + NADPH + H+ (R02291, EC 1.2.1.11). Catalysed by aspartate-semialdehyde dehydrogenase: LP475_03270.
Step 3: L-Aspartate 4-semialdehyde <=> (2S,4S)-4-Hydroxy-2,3,4,5-tetrahydrodipicolinate. L-Aspartate 4-semialdehyde + Pyruvate <=> (2S,4S)-4-Hydroxy-2,3,4,5-tetrahydrodipicolinate + H2O (R10147, EC 4.3.3.7). Catalysed by 4-hydroxy-tetrahydrodipicolinate synthase: dapA (LP475_03260).
Step 4: (2S,4S)-4-Hydroxy-2,3,4,5-tetrahydrodipicolinate <=> 2,3,4,5-Tetrahydrodipicolinate. 2,3,4,5-Tetrahydrodipicolinate + NAD+ + H2O <=> (2S,4S)-4-Hydroxy-2,3,4,5-tetrahydrodipicolinate + NADH + H+ (R04198, EC 1.17.1.8). Catalysed by 4-hydroxy-tetrahydrodipicolinate reductase: LP475_03265. Alternatively: 2,3,4,5-Tetrahydrodipicolinate + NADP+ + H2O <=> (2S,4S)-4-Hydroxy-2,3,4,5-tetrahydrodipicolinate + NADPH + H+ (R04199, EC 1.17.1.8). Catalysed by 4-hydroxy-tetrahydrodipicolinate reductase: LP475_03265.
Step 5: 2,3,4,5-Tetrahydrodipicolinate <=> LL-2,6-Diaminoheptanedioate. Reaction R07613. No gene is listed for this step.
Step 6: LL-2,6-Diaminoheptanedioate <=> meso-2,6-Diaminoheptanedioate (R02735, EC 5.1.1.7). Catalysed by diaminopimelate epimerase: LP475_03235.
Step 7: meso-2,6-Diaminoheptanedioate <=> L-Lysine. meso-2,6-Diaminoheptanedioate <=> L-Lysine + CO2 (R00451, EC 4.1.1.20). Catalysed by diaminopimelate decarboxylase: lysA (LP475_03245).

C5 isoprenoid biosynthesis, mevalonate pathway (module M00095, partly present)
Step 1: Acetyl-CoA <=> Acetoacetyl-CoA. 2 Acetyl-CoA <=> CoA + Acetoacetyl-CoA (R00238, EC 2.3.1.9). Catalysed by acetyl-CoA C-acetyltransferase: LP475_00240.
Step 2: Acetoacetyl-CoA + Acetyl-CoA <=> (S)-3-Hydroxy-3-methylglutaryl-CoA. (S)-3-Hydroxy-3-methylglutaryl-CoA + CoA <=> Acetyl-CoA + H2O + Acetoacetyl-CoA (R01978, EC 2.3.3.10). Catalysed by hydroxymethylglutaryl-CoA synthase: LP475_03480.
Step 3: (S)-3-Hydroxy-3-methylglutaryl-CoA <=> (R)-Mevalonate. Reaction R02082. No gene is listed for this step.
Step 4: (R)-Mevalonate <=> (R)-5-Phosphomevalonate. ATP + (R)-Mevalonate <=> ADP + (R)-5-Phosphomevalonate (R02245, EC 2.7.1.36). Catalysed by mevalonate kinase: mvk (LP475_04880).
Step 5: (R)-5-Phosphomevalonate <=> (R)-5-Diphosphomevalonate. ATP + (R)-5-Phosphomevalonate <=> ADP + (R)-5-Diphosphomevalonate (R03245, EC 2.7.4.2). Catalysed by phosphomevalonate kinase: LP475_04890.
Step 6: (R)-5-Diphosphomevalonate <=> Isopentenyl diphosphate. ATP + (R)-5-Diphosphomevalonate <=> ADP + Orthophosphate + Isopentenyl diphosphate + CO2 (R01121, EC 4.1.1.33). Catalysed by diphosphomevalonate decarboxylase: mvaD (LP475_04885).
Step 7: Isopentenyl diphosphate <=> Dimethylallyl diphosphate (R01123, EC 5.3.3.2). Catalysed by isopentenyl-diphosphate Delta-isomerase: LP475_04895.

Ornithine-ammonia cycle (module M00978, partly present)
Step 1: Ammonia <=> L-Glutamine. ATP + L-Glutamate + Ammonia <=> ADP + Orthophosphate + L-Glutamine (R00253, EC 6.3.1.2). Catalysed by glutamine synthetase: glnA (LP475_05610).
Step 2: L-Glutamine <=> Carbamoyl phosphate. 2 ATP + L-Glutamine + HCO3- + H2O <=> 2 ADP + Orthophosphate + L-Glutamate + Carbamoyl phosphate (R00575, EC 6.3.5.5). Catalysed by carbamoyl-phosphate synthase large subunit: LP475_04770; carbamoyl-phosphate synthase small subunit: LP475_04775.
Step 3: Carbamoyl phosphate <=> L-Citrulline. Carbamoyl phosphate + L-Ornithine <=> Orthophosphate + L-Citrulline (R01398, EC 2.1.3.3). Catalysed by ornithine carbamoyltransferase: argF (LP475_02355).
Step 4: L-Citrulline <=> N-(L-Arginino)succinate. Reaction R01954. No gene is listed for this step.
Step 5: N-(L-Arginino)succinate <=> L-Arginine. Reaction R01086. No gene is listed for this step.
Step 6: L-Arginine <=> CO2 + Ammonia. Reaction R13308. No gene is listed for this step.

Further reactions
* (S)-3-Hydroxy-3-methylglutaryl-CoA <=> (R)-Mevalonate. (R)-Mevalonate + CoA + 2 NAD+ <=> (S)-3-Hydroxy-3-methylglutaryl-CoA + 2 NADH + 2 H+ (R02081, EC 1.1.1.88). Catalysed by hydroxymethylglutaryl-CoA reductase: LP475_01145.
* Uroporphyrinogen III <=> Coproporphyrinogen III. Uroporphyrinogen III <=> Coproporphyrinogen III + 4 CO2 (R03197, EC 4.1.1.37). Catalysed by uroporphyrinogen decarboxylase: LP475_01185.
* Glyoxylate + L-Glutamate <=> 2-Oxoglutarate + Glycine. Glycine + 2-Oxoglutarate <=> Glyoxylate + L-Glutamate (R00372, EC 2.6.1.-). Catalysed by 2-aminoadipate transaminase: LP475_01735.
* Glycine <=> Ammonia. Glycine + Tetrahydrofolate + NAD+ <=> 5,10-Methylenetetrahydrofolate + Ammonia + CO2 + NADH + H+ (R01221, EC 1.4.1.27). Catalysed by dihydrolipoyl dehydrogenase: lpdA (LP475_03320); glycine cleavage system H protein: LP475_05295.
* GTP <=> 2,5-Diamino-6-(5-phospho-D-ribosylamino)pyrimidin-4(3H)-one. GTP + 4 H2O <=> Formate + 2,5-Diamino-6-(5-phospho-D-ribosylamino)pyrimidin-4(3H)-one + 2 Orthophosphate (R00425, EC 3.5.4.25). Catalysed by 3,4-dihydroxy 2-butanone 4-phosphate synthase / GTP cyclohydrolase II: ribB (LP475_04565).
* 5-Amino-6-(5'-phospho-D-ribitylamino)uracil <=> 5-Amino-6-(1-D-ribitylamino)uracil. 5-Amino-6-(5'-phospho-D-ribitylamino)uracil + H2O <=> 5-Amino-6-(1-D-ribitylamino)uracil + Orthophosphate (R07280, EC 3.1.3.104). Catalysed by 5-amino-6-(5-phospho-D-ribitylamino)uracil phosphatase: LP475_04950.
* D-Ribulose 5-phosphate <=> L-3,4-Dihydroxybutan-2-one 4-phosphate. D-Ribulose 5-phosphate <=> L-3,4-Dihydroxybutan-2-one 4-phosphate + Formate (R07281, EC 4.1.99.12). Catalysed by 3,4-dihydroxy 2-butanone 4-phosphate synthase: ribB.
* Riboflavin <=> FMN. ATP + Riboflavin <=> ADP + FMN (R00549, EC 2.7.1.26). Catalysed by riboflavin kinase / FMN adenylyltransferase: ribF (LP475_03595).
* FMN <=> FAD. ATP + FMN <=> Diphosphate + FAD (R00161, EC 2.7.7.2). Catalysed by riboflavin kinase / FMN adenylyltransferase: ribF.
* D-Glyceraldehyde 3-phosphate + Pyruvate <=> 1-Deoxy-D-xylulose 5-phosphate. Pyruvate + D-Glyceraldehyde 3-phosphate <=> 1-Deoxy-D-xylulose 5-phosphate + CO2 (R05636, EC 2.2.1.7). Catalysed by 1-deoxy-D-xylulose-5-phosphate synthase: LP475_04330.
* 4-(Cytidine 5'-diphospho)-2-C-methyl-D-erythritol <=> 2-Phospho-4-(cytidine 5'-diphospho)-2-C-methyl-D-erythritol. 4-(Cytidine 5'-diphospho)-2-C-methyl-D-erythritol + ATP <=> 2-Phospho-4-(cytidine 5'-diphospho)-2-C-methyl-D-erythritol + ADP (R05634, EC 2.7.1.148). Catalysed by 4-diphosphocytidyl-2-C-methyl-D-erythritol kinase: LP475_01225.
* Anthraniloyl-CoA <=> 2-Methylquinolin-4-ol. Anthraniloyl-CoA + 2 Malonyl-CoA <=> 2-Methylquinolin-4-ol + 3 CO2 + 3 CoA (R12049, EC 2.3.1.-). Catalysed by acyl carrier protein: acpP (LP475_05400).
* Indoleglycerol phosphate <=> Indole. Indoleglycerol phosphate <=> Indole + D-Glyceraldehyde 3-phosphate (R02340, EC 4.2.1.20). Catalysed by tryptophan synthase beta chain: trpB (LP475_04195).
* L-Methionine <=> S-Adenosyl-L-methionine. Orthophosphate + Diphosphate + S-Adenosyl-L-methionine <=> ATP + L-Methionine + H2O (R00177, EC 2.5.1.6). Catalysed by S-adenosylmethionine synthetase: LP475_05945.
* Indoleglycerol phosphate <=> L-Tryptophan. L-Serine + Indoleglycerol phosphate <=> L-Tryptophan + D-Glyceraldehyde 3-phosphate + H2O (R02722, EC 4.2.1.20). Catalysed by tryptophan synthase beta chain: trpB.
* dTDP-glucose <=> dTDP-4-oxo-6-deoxy-D-glucose. dTDP-glucose <=> dTDP-4-oxo-6-deoxy-D-glucose + H2O (R06513, EC 4.2.1.46). Catalysed by dTDP-glucose 4,6-dehydratase: rfbB (LP475_05080).
* L-Glutamate + L-Cysteine => gamma-L-Glutamyl-L-cysteine. ATP + L-Glutamate + L-Cysteine <=> ADP + Orthophosphate + gamma-L-Glutamyl-L-cysteine (R00894, EC 6.3.2.2). Catalysed by glutamate---cysteine ligase: LP475_00260, LP475_06440.
* trans,trans-Farnesyl diphosphate <=> di-trans,poly-cis-Undecaprenyl diphosphate. trans,trans-Farnesyl diphosphate + 8 Isopentenyl diphosphate <=> di-trans,poly-cis-Undecaprenyl diphosphate + 8 Diphosphate (R06447, EC 2.5.1.31). Catalysed by undecaprenyl diphosphate synthase: LP475_03535.
* Pyruvate <=> Phosphoenolpyruvate. ATP + Pyruvate + H2O <=> AMP + Phosphoenolpyruvate + Orthophosphate (R00199, EC 2.7.9.2). Catalysed by pyruvate, water dikinase: ppsA (LP475_08095).
* Pyruvate <=> Phosphoenolpyruvate. ATP + Pyruvate <=> ADP + Phosphoenolpyruvate (R00200, EC 2.7.1.40). Catalysed by pyruvate kinase: pyk (LP475_03795).
* Pyruvate <=> Acetyl-CoA. Pyruvate + CoA + NAD+ <=> Acetyl-CoA + CO2 + NADH + H+ (R00209, EC 1.2.1.104). Catalysed by pyruvate dehydrogenase E1 component subunit alpha: pdhA (LP475_03305); pyruvate dehydrogenase E1 component subunit beta: LP475_03310; dihydrolipoyl dehydrogenase: lpdA; pyruvate dehydrogenase E2 component (dihydrolipoyllysine-residue acetyltransferase): LP475_03315.
* Dimethylallyl diphosphate <=> tRNA containing 6-isopentenyladenosine. Dimethylallyl diphosphate + tRNA adenine <=> Diphosphate + tRNA containing 6-isopentenyladenosine (R01122, EC 2.5.1.75). Catalysed by tRNA dimethylallyltransferase: miaA (LP475_05615).
* (S)-2-Acetolactate <=> (R)-Acetoin. (S)-2-Acetolactate <=> (R)-Acetoin + CO2 (R02948, EC 4.1.1.5). Catalysed by acetolactate decarboxylase: budA (LP475_01080).
* Diacetyl <=> (S)-Acetoin. Diacetyl + NADH + H+ <=> (S)-Acetoin + NAD+ (R09078, EC 1.1.1.304). Catalysed by meso-butanediol dehydrogenase / (S,S)-butanediol dehydrogenase / diacetyl reductase: LP475_00925, LP475_06555; meso-butanediol dehydrogenase / (S,S)-butanediol dehydrogenase / diacetyl reductase: LP475_07195.
* 2-Oxoglutarate <=> Succinyl-CoA. 2-Oxoglutarate + CoA + NAD+ <=> Succinyl-CoA + CO2 + NADH + H+ (R08549, EC 1.2.1.105). Catalysed by dihydrolipoyl dehydrogenase: lpdA.
* L-Glutamate <=> L-Glutamyl 5-phosphate. ATP + L-Glutamate <=> ADP + L-Glutamyl 5-phosphate (R00239, EC 2.7.2.11). Catalysed by glutamate 5-kinase: proB (LP475_01955).
* Uroporphyrinogen I <=> Coproporphyrinogen I. Uroporphyrinogen I <=> Coproporphyrinogen I + 4 CO2 (R04972, EC 4.1.1.37). Catalysed by uroporphyrinogen decarboxylase: LP475_01185.
* 3-Phospho-D-glycerate <=> 3-Phospho-D-glyceroyl phosphate. ATP + 3-Phospho-D-glycerate <=> ADP + 3-Phospho-D-glyceroyl phosphate (R01512, EC 2.7.2.3). Catalysed by phosphoglycerate kinase: pgk (LP475_02135).
* 3-Phospho-D-glycerate <=> 3-Phosphonooxypyruvate. 3-Phospho-D-glycerate + NAD+ <=> 3-Phosphonooxypyruvate + NADH + H+ (R01513, EC 1.1.1.95). Catalysed by D-3-phosphoglycerate dehydrogenase / 2-oxoglutarate reductase: LP475_08535.
* L-Cystathionine <=> L-Homocysteine. L-Cystathionine + H2O <=> L-Homocysteine + Ammonia + Pyruvate (R01286, EC 4.4.1.13). Catalysed by cysteine-S-conjugate beta-lyase: LP475_04555; cysteine-S-conjugate beta-lyase: LP475_04280.
* 2-Phospho-D-glycerate <=> Phosphoenolpyruvate. 2-Phospho-D-glycerate <=> Phosphoenolpyruvate + H2O (R00658, EC 4.2.1.11). Catalysed by enolase 1/2/3: LP475_02145.
* 2-Phospho-D-glycerate <=> 3-Phospho-D-glycerate (R01518, EC 5.4.2.11). Catalysed by 2,3-bisphosphoglycerate-dependent phosphoglycerate mutase: LP475_00670, LP475_01640.
* Ammonia <=> Carbamoyl phosphate. ATP + Ammonia + HCO3- <=> ADP + Carbamoyl phosphate + H2O (R00150, EC 2.7.2.2). Catalysed by carbamate kinase: arcC (LP475_02360).
* Ammonia <=> L-Glutamine. L-Glutamine + H2O <=> L-Glutamate + Ammonia (R00256, EC 3.5.1.2, 6.3.5.5). Catalysed by carbamoyl-phosphate synthase large subunit: LP475_04770; carbamoyl-phosphate synthase small subunit: LP475_04775; phosphoribosylformylglycinamidine synthase subunit PurQ / glutaminase: purQ (LP475_00630).
* L-Proline <=> (S)-1-Pyrroline-5-carboxylate. L-Proline + NAD+ <=> (S)-1-Pyrroline-5-carboxylate + NADH + H+ (R01248, EC 1.5.1.2). Catalysed by pyrroline-5-carboxylate reductase: proC (LP475_01945).
* L-Proline <=> (S)-1-Pyrroline-5-carboxylate. L-Proline + NADP+ <=> (S)-1-Pyrroline-5-carboxylate + NADPH + H+ (R01251, EC 1.5.1.2). Catalysed by pyrroline-5-carboxylate reductase: proC.
* ATP + Glycerol <=> ADP + sn-Glycerol 3-phosphate (R00847, EC 2.7.1.30). Catalysed by glycerol kinase: glpK (LP475_05225).
* Links Glycerol and Glycerone. Glycerol + NAD+ <=> Glycerone + NADH + H+ (R01034, EC 1.1.1.6). Catalysed by glycerol dehydrogenase: LP475_08380.
* Phosphatidate <=> CDP-diacylglycerol. CTP + Phosphatidate <=> Diphosphate + CDP-diacylglycerol (R01799, EC 2.7.7.41). Catalysed by phosphatidate cytidylyltransferase: LP475_03540.
* Phosphatidate <=> 1-Acyl-sn-glycerol 3-phosphate. Phosphatidate + CoA <=> 1-Acyl-sn-glycerol 3-phosphate + Acyl-CoA (R02241, EC 2.3.1.51). Catalysed by 1-acyl-sn-glycerol-3-phosphate acyltransferase: LP475_03500.
* 1,2-Diacyl-sn-glycerol <=> Phosphatidate. ATP + 1,2-Diacyl-sn-glycerol <=> ADP + Phosphatidate (R02240, EC 2.7.1.107). Catalysed by diacylglycerol kinase (ATP): LP475_06500.
* ADP <=> ATP. ATP + NDP <=> ADP + Nucleoside triphosphate (R00331, EC 2.7.4.6). Catalysed by nucleoside-diphosphate kinase: LP475_01110.
* L-Glutamate 5-semialdehyde <=> L-Glutamyl 5-phosphate. L-Glutamate 5-semialdehyde + Orthophosphate + NADP+ <=> L-Glutamyl 5-phosphate + NADPH + H+ (R03313, EC 1.2.1.41). Catalysed by glutamate-5-semialdehyde dehydrogenase: LP475_01950.
* sn-Glycerol 3-phosphate <=> Glycerone phosphate. sn-Glycerol 3-phosphate + NAD+ <=> Glycerone phosphate + NADH + H+ (R00842, EC 1.1.1.94). Catalysed by glycerol-3-phosphate dehydrogenase (NAD(P)+): LP475_02045.
* sn-Glycerol 3-phosphate <=> Glycerone phosphate. sn-Glycerol 3-phosphate + NADP+ <=> Glycerone phosphate + NADPH + H+ (R00844, EC 1.1.1.94). Catalysed by glycerol-3-phosphate dehydrogenase (NAD(P)+): LP475_02045.
* sn-Glycerol 3-phosphate <=> 1-Acyl-sn-glycerol 3-phosphate. Acyl phosphate + sn-Glycerol 3-phosphate <=> 1-Acyl-sn-glycerol 3-phosphate + Orthophosphate (R12241, EC 2.3.1.275). Catalysed by acyl phosphate:glycerol-3-phosphate acyltransferase: LP475_03950.
* D-Ribulose 5-phosphate <=> D-Xylulose 5-phosphate (R01529, EC 5.1.3.1). Catalysed by ribulose-phosphate 3-epimerase: LP475_05435.
* D-Glyceraldehyde 3-phosphate <=> Glycerone phosphate (R01015, EC 5.3.1.1). Catalysed by triosephosphate isomerase (TIM): LP475_02140, LP475_04545, LP475_07215.
* D-Glyceraldehyde 3-phosphate <=> 3-Phospho-D-glyceroyl phosphate. D-Glyceraldehyde 3-phosphate + Orthophosphate + NAD+ <=> 3-Phospho-D-glyceroyl phosphate + NADH + H+ (R01061, EC 1.2.1.12). Catalysed by glyceraldehyde 3-phosphate dehydrogenase (phosphorylating): gap (LP475_02130).
* D-Glyceraldehyde 3-phosphate + D-Fructose 6-phosphate <=> D-Erythrose 4-phosphate + D-Xylulose 5-phosphate. D-Fructose 6-phosphate + D-Glyceraldehyde 3-phosphate <=> D-Erythrose 4-phosphate + D-Xylulose 5-phosphate (R01067, EC 2.2.1.1). Catalysed by transketolase: tkt (LP475_07210).
* D-Glyceraldehyde 3-phosphate + Sedoheptulose 7-phosphate <=> D-Xylulose 5-phosphate + D-Ribose 5-phosphate. Sedoheptulose 7-phosphate + D-Glyceraldehyde 3-phosphate <=> D-Ribose 5-phosphate + D-Xylulose 5-phosphate (R01641, EC 2.2.1.1). Catalysed by transketolase: tkt.
* D-Ribose 5-phosphate <=> 5-Phospho-alpha-D-ribose 1-diphosphate. ATP + D-Ribose 5-phosphate <=> AMP + 5-Phospho-alpha-D-ribose 1-diphosphate (R01049, EC 2.7.6.1). Catalysed by ribose-phosphate pyrophosphokinase: LP475_01255, LP475_03230.
* D-Ribose 5-phosphate <=> D-Ribulose 5-phosphate (R01056, EC 5.3.1.6). Catalysed by ribose 5-phosphate isomerase A: rpiA (LP475_01655).
* D-Glyceraldehyde 3-phosphate + Sedoheptulose 7-phosphate <=> D-Erythrose 4-phosphate + D-Fructose 6-phosphate. Sedoheptulose 7-phosphate + D-Glyceraldehyde 3-phosphate <=> D-Erythrose 4-phosphate + D-Fructose 6-phosphate (R08575, EC 2.2.1.2). Catalysed by transaldolase: fsa (LP475_07220).
* L-2-Aminoadipate <=> 2-Oxoadipate. L-2-Aminoadipate + 2-Oxoglutarate <=> 2-Oxoadipate + L-Glutamate (R01939, EC 2.6.1.39). Catalysed by 2-aminoadipate transaminase: LP475_01735.
* 2-Oxoadipate <=> Glutaryl-CoA. 2-Oxoadipate + CoA + NAD+ <=> Glutaryl-CoA + CO2 + NADH + H+ (R01933, EC 1.2.1.-). Catalysed by dihydrolipoyl dehydrogenase: lpdA.
* Indole <=> L-Tryptophan. L-Serine + Indole <=> L-Tryptophan + H2O (R00674, EC 4.2.1.20). Catalysed by tryptophan synthase beta chain: trpB.
* 2,3,4,5-Tetrahydrodipicolinate <=> N-Acetyl-L-2-amino-6-oxopimelate. 2,3,4,5-Tetrahydrodipicolinate + Acetyl-CoA + H2O <=> N-Acetyl-L-2-amino-6-oxopimelate + CoA (R04364, EC 2.3.1.89). Catalysed by tetrahydrodipicolinate N-acetyltransferase: dapD (LP475_03250).
* L-Arginine <=> L-Citrulline. L-Arginine + H2O <=> L-Citrulline + Ammonia (R00552, EC 3.5.3.6). Catalysed by arginine deiminase: arcA (LP475_02420).
* (S)-Malate <=> Fumarate. (S)-Malate <=> Fumarate + H2O (R01082, EC 4.2.1.2). Catalysed by fumarate hydratase, class II: LP475_07025.
* D-Glucose 1-phosphate <=> alpha-D-Glucose 6-phosphate (R00959, EC 5.4.2.2). Catalysed by phosphoglucomutase: LP475_02065.
* alpha-D-Glucose 6-phosphate <=> beta-D-Glucose 6-phosphate (R02739, EC 5.3.1.9). Catalysed by glucose-6-phosphate isomerase: LP475_02340, LP475_07570.
* beta-D-Glucose 6-phosphate <=> D-Glucono-1,5-lactone 6-phosphate. beta-D-Glucose 6-phosphate + NADP+ <=> D-Glucono-1,5-lactone 6-phosphate + NADPH + H+ (R02736, EC 1.1.1.363, 1.1.1.49). Catalysed by glucose-6-phosphate 1-dehydrogenase: LP475_07745.
* D-Glucono-1,5-lactone 6-phosphate <=> 6-Phospho-D-gluconate. D-Glucono-1,5-lactone 6-phosphate + H2O <=> 6-Phospho-D-gluconate (R02035, EC 3.1.1.31). Catalysed by 6-phosphogluconolactonase: LP475_03075, LP475_08525.
* 6-Phospho-D-gluconate <=> D-Ribulose 5-phosphate. 6-Phospho-D-gluconate + NADP+ <=> D-Ribulose 5-phosphate + CO2 + NADPH + H+ (R01528, EC 1.1.1.44). Catalysed by 6-phosphogluconate dehydrogenase: gnd (LP475_02745), gndA (LP475_07740).
* 6-Phospho-D-gluconate <=> D-Ribulose 5-phosphate. 6-Phospho-D-gluconate + NAD+ <=> D-Ribulose 5-phosphate + CO2 + NADH + H+ (R10221, EC 1.1.1.343). Catalysed by 6-phosphogluconate dehydrogenase: gnd, gndA.
* beta-D-Glucose 6-phosphate <=> D-Glucono-1,5-lactone 6-phosphate. beta-D-Glucose 6-phosphate + NAD+ <=> D-Glucono-1,5-lactone 6-phosphate + NADH + H+ (R10907, EC 1.1.1.363). Catalysed by glucose-6-phosphate 1-dehydrogenase: LP475_07745.
* alpha-D-Glucose 6-phosphate <=> beta-D-Fructose 6-phosphate (R02740, EC 5.3.1.9). Catalysed by glucose-6-phosphate isomerase: LP475_02340, LP475_07570.
* alpha-D-Glucose 6-phosphate <=> D-Fructose 6-phosphate (R13199, EC 5.3.1.9). Catalysed by glucose-6-phosphate isomerase: LP475_02340, LP475_07570.
* D-Glucose 1-phosphate <=> D-Glucose 6-phosphate (R08639, EC 5.4.2.2). Catalysed by phosphoglucomutase: LP475_02065.
* D-Glucose 6-phosphate <=> D-Glucose. ATP + D-Glucose <=> ADP + D-Glucose 6-phosphate (R00299, EC 2.7.1.2). Catalysed by glucokinase: LP475_05630.
* D-Gluconic acid <=> 6-Phospho-D-gluconate. ATP + D-Gluconic acid <=> ADP + 6-Phospho-D-gluconate (R01737, EC 2.7.1.12). Catalysed by gluconokinase: LP475_04800.
* D-Glucose 6-phosphate <=> D-Fructose 6-phosphate (R00771, EC 5.3.1.9). Catalysed by glucose-6-phosphate isomerase: LP475_02340, LP475_07570.
* 1D-myo-Inositol 3-phosphate <=> myo-Inositol. 1D-myo-Inositol 3-phosphate + H2O <=> myo-Inositol + Orthophosphate (R01187, EC 3.1.3.25). Catalysed by myo-inositol-1(or 4)-monophosphatase: LP475_03330.
* Penicillin <=> 6-Aminopenicillanate. Penicillin + H2O <=> Carboxylate + 6-Aminopenicillanate (R02170, EC 3.5.1.11). Catalysed by penicillin V amidase: LP475_01265.
* Penicillin <=> Penicilloic acid. Penicillin + H2O <=> Penicilloic acid (R06363, EC 3.5.2.6). Catalysed by beta-lactamase class A: LP475_07075.
* Aminofructose 6-phosphate <=> Iminoerythrose 4-phosphate. Aminofructose 6-phosphate + D-Ribose 5-phosphate <=> Iminoerythrose 4-phosphate + Sedoheptulose 7-phosphate (R06590, EC 2.2.1.1). Catalysed by transketolase: tkt.
* AMP <=> ADP. ATP + AMP <=> 2 ADP (R00127, EC 2.7.4.3). Catalysed by adenylate kinase: LP475_06620.
* IMP <=> 1-(5'-Phosphoribosyl)-5-formamido-4-imidazolecarboxamide. IMP + H2O <=> 1-(5'-Phosphoribosyl)-5-formamido-4-imidazolecarboxamide (R01127, EC 3.5.4.10). Catalysed by phosphoribosylaminoimidazolecarboxamide formyltransferase / IMP cyclohydrolase: purH (LP475_00655).
* IMP <=> Xanthosine 5'-phosphate. IMP + NAD+ + H2O <=> Xanthosine 5'-phosphate + NADH + H+ (R01130, EC 1.1.1.205). Catalysed by IMP dehydrogenase: LP475_00505.
* Xanthosine 5'-phosphate <=> Xanthine. Xanthosine 5'-phosphate + Diphosphate <=> Xanthine + 5-Phospho-alpha-D-ribose 1-diphosphate (R02142, EC 2.4.2.22, 2.4.2.8). Catalysed by hypoxanthine phosphoribosyltransferase: hpt (LP475_01440), hpt (LP475_05910); xanthine phosphoribosyltransferase: LP475_06545.
* L-Asparagine <=> L-Aspartate. ATP + L-Aspartate + Ammonia <=> AMP + Diphosphate + L-Asparagine (R00483, EC 6.3.1.1). Catalysed by aspartate--ammonia ligase: LP475_08395.
* L-Asparagine <=> L-Aspartate. L-Asparagine + H2O <=> L-Aspartate + Ammonia (R00485, EC 3.5.1.1). Catalysed by L-asparaginase: LP475_08420.
* L-Asparagine <=> L-Aspartate. ATP + L-Aspartate + L-Glutamine + H2O <=> AMP + Diphosphate + L-Asparagine + L-Glutamate (R00578, EC 6.3.5.4). Catalysed by asparagine synthase (glutamine-hydrolysing): asnB (LP475_08560).
* (S)-Lactate <=> Pyruvate. (S)-Lactate + NAD+ <=> Pyruvate + NADH + H+ (R00703, EC 1.1.1.27). Catalysed by L-lactate dehydrogenase: LP475_01050, LP475_03645, LP475_04190, LP475_04910, LP475_05925, LP475_06435.
* Ethanol <=> Acetaldehyde. Ethanol + NAD+ <=> Acetaldehyde + NADH + H+ (R00754, EC 1.1.1.1). Catalysed by acetaldehyde dehydrogenase / alcohol dehydrogenase: adhE (LP475_01785); alcohol dehydrogenase, propanol-preferring: adhP (LP475_01750), adhP (LP475_06785), LP475_07045.
* 5-Phosphoribosylamine <=> 5-Phospho-alpha-D-ribose 1-diphosphate. 5-Phosphoribosylamine + Diphosphate + L-Glutamate <=> L-Glutamine + 5-Phospho-alpha-D-ribose 1-diphosphate + H2O (R01072, EC 2.4.2.14). Catalysed by amidophosphoribosyltransferase: LP475_00640.
* alpha-D-Glucose <=> beta-D-Glucose (R01602, EC 5.1.3.3). Catalysed by aldose 1-epimerase: LP475_07060, LP475_07295.
* beta-D-Glucose <=> beta-D-Glucose 6-phosphate. ATP + beta-D-Glucose <=> ADP + beta-D-Glucose 6-phosphate (R01600, EC 2.7.1.2). Catalysed by glucokinase: LP475_05630.
* Apo-[acyl-carrier protein] <=> Acyl-carrier protein. CoA + Apo-[acyl-carrier protein] <=> Adenosine 3',5'-bisphosphate + Acyl-carrier protein (R01625, EC 2.7.8.7). Catalysed by holo-[acyl-carrier protein] synthase: LP475_01375.
* alpha-D-Glucose <=> alpha-D-Glucose 6-phosphate. ATP + alpha-D-Glucose <=> ADP + alpha-D-Glucose 6-phosphate (R01786, EC 2.7.1.2). Catalysed by glucokinase: LP475_05630.
* (S)-3-Hydroxybutanoyl-CoA <=> Acetoacetyl-CoA. (S)-3-Hydroxybutanoyl-CoA + NAD+ <=> Acetoacetyl-CoA + NADH + H+ (R01975, EC 1.1.1.35). Catalysed by 3-hydroxyacyl-CoA dehydrogenase: LP475_00440.
* N6-Acetyl-LL-2,6-diaminoheptanedioate <=> LL-2,6-Diaminoheptanedioate. N6-Acetyl-LL-2,6-diaminoheptanedioate + H2O <=> Acetate + LL-2,6-Diaminoheptanedioate (R02733, EC 3.5.1.47). Catalysed by N-acetyldiaminopimelate deacetylase: LP475_03255.
* (R,R)-Butane-2,3-diol <=> (R)-Acetoin. (R,R)-Butane-2,3-diol + NAD+ <=> (R)-Acetoin + NADH + H+ (R02946, EC 1.1.1.4). Catalysed by meso-butanediol dehydrogenase / (S,S)-butanediol dehydrogenase / diacetyl reductase: LP475_00925, LP475_06555.
* (S,S)-Butane-2,3-diol <=> (S)-Acetoin. (S,S)-Butane-2,3-diol + NAD+ <=> (S)-Acetoin + NADH + H+ (R03707, EC 1.1.1.76). Catalysed by meso-butanediol dehydrogenase / (S,S)-butanediol dehydrogenase / diacetyl reductase: LP475_00925, LP475_06555; meso-butanediol dehydrogenase / (S,S)-butanediol dehydrogenase / diacetyl reductase: LP475_07195.
* 5-Phosphoribosylamine <=> 5'-Phosphoribosylglycinamide. ATP + 5-Phosphoribosylamine + Glycine <=> ADP + Orthophosphate + 5'-Phosphoribosylglycinamide (R04144, EC 6.3.4.13). Catalysed by phosphoribosylamine---glycine ligase: purD (LP475_00660).
* 5'-Phosphoribosylglycinamide <=> 5'-Phosphoribosyl-N-formylglycinamide. 10-Formyltetrahydrofolate + 5'-Phosphoribosylglycinamide <=> Tetrahydrofolate + 5'-Phosphoribosyl-N-formylglycinamide (R04325, EC 2.1.2.2). Catalysed by phosphoribosylglycinamide formyltransferase 1: purN (LP475_00650).
* 5'-Phosphoribosyl-N-formylglycinamide <=> 2-(Formamido)-N1-(5'-phosphoribosyl)acetamidine. ATP + 5'-Phosphoribosyl-N-formylglycinamide + L-Glutamine + H2O <=> ADP + Orthophosphate + 2-(Formamido)-N1-(5'-phosphoribosyl)acetamidine + L-Glutamate (R04463, EC 6.3.5.3). Catalysed by phosphoribosylformylglycinamidine synthase subunit PurS: purS (LP475_00625); phosphoribosylformylglycinamidine synthase subunit PurQ / glutaminase: purQ; phosphoribosylformylglycinamidine synthase subunit PurL: purL (LP475_00635).
* 2-(Formamido)-N1-(5'-phosphoribosyl)acetamidine <=> Aminoimidazole ribotide. ATP + 2-(Formamido)-N1-(5'-phosphoribosyl)acetamidine <=> ADP + Orthophosphate + Aminoimidazole ribotide (R04208, EC 6.3.3.1). Catalysed by phosphoribosylformylglycinamidine cyclo-ligase: LP475_00645.
* Aminoimidazole ribotide <=> 5-Carboxyamino-1-(5-phospho-D-ribosyl)imidazole. ATP + Aminoimidazole ribotide + HCO3- <=> ADP + Orthophosphate + 5-Carboxyamino-1-(5-phospho-D-ribosyl)imidazole (R07404, EC 6.3.4.18). Catalysed by 5-(carboxyamino)imidazole ribonucleotide synthase: purK (LP475_00595), LP475_06540.
* 5-Carboxyamino-1-(5-phospho-D-ribosyl)imidazole <=> 1-(5-Phospho-D-ribosyl)-5-amino-4-imidazolecarboxylate (R07405, EC 5.4.99.18). Catalysed by 5-(carboxyamino)imidazole ribonucleotide mutase: purE (LP475_00590).
* 1-(5-Phospho-D-ribosyl)-5-amino-4-imidazolecarboxylate <=> 1-(5'-Phosphoribosyl)-5-amino-4-(N-succinocarboxamide)-imidazole. ATP + 1-(5-Phospho-D-ribosyl)-5-amino-4-imidazolecarboxylate + L-Aspartate <=> ADP + Orthophosphate + 1-(5'-Phosphoribosyl)-5-amino-4-(N-succinocarboxamide)-imidazole (R04591, EC 6.3.2.6). Catalysed by phosphoribosylaminoimidazole-succinocarboxamide synthase: LP475_00620.
* 1-(5'-Phosphoribosyl)-5-amino-4-(N-succinocarboxamide)-imidazole <=> 1-(5'-Phosphoribosyl)-5-amino-4-imidazolecarboxamide. 1-(5'-Phosphoribosyl)-5-amino-4-(N-succinocarboxamide)-imidazole <=> Fumarate + 1-(5'-Phosphoribosyl)-5-amino-4-imidazolecarboxamide (R04559, EC 4.3.2.2). Catalysed by adenylosuccinate lyase: purB (LP475_00600).
* 1-(5'-Phosphoribosyl)-5-amino-4-imidazolecarboxamide <=> 1-(5'-Phosphoribosyl)-5-formamido-4-imidazolecarboxamide. 10-Formyltetrahydrofolate + 1-(5'-Phosphoribosyl)-5-amino-4-imidazolecarboxamide <=> Tetrahydrofolate + 1-(5'-Phosphoribosyl)-5-formamido-4-imidazolecarboxamide (R04560, EC 2.1.2.3). Catalysed by phosphoribosylaminoimidazolecarboxamide formyltransferase / IMP cyclohydrolase: purH.
* (2S,3S)-3-Hydroxy-2-methylbutanoyl-CoA <=> 2-Methylacetoacetyl-CoA. (2S,3S)-3-Hydroxy-2-methylbutanoyl-CoA + NAD+ <=> 2-Methylacetoacetyl-CoA + NADH + H+ (R04203, EC 1.1.1.35). Catalysed by 3-hydroxyacyl-CoA dehydrogenase: LP475_00440.
* N6-Acetyl-LL-2,6-diaminoheptanedioate <=> N-Acetyl-L-2-amino-6-oxopimelate. N6-Acetyl-LL-2,6-diaminoheptanedioate + 2-Oxoglutarate <=> N-Acetyl-L-2-amino-6-oxopimelate + L-Glutamate (R04467, EC 2.6.1.-). Catalysed by aminotransferase: LP475_00200, LP475_03765.
* meso-2,3-Butanediol <=> (R)-Acetoin. meso-2,3-Butanediol + NAD+ <=> (R)-Acetoin + NADH + H+ (R10505, EC 1.1.1.-). Catalysed by meso-butanediol dehydrogenase / (S,S)-butanediol dehydrogenase / diacetyl reductase: LP475_00925, LP475_06555; meso-butanediol dehydrogenase / (S,S)-butanediol dehydrogenase / diacetyl reductase: LP475_07195.
* UDP-glucose <=> D-Glucose 1-phosphate. UTP + D-Glucose 1-phosphate <=> Diphosphate + UDP-glucose (R00289, EC 2.7.7.9). Catalysed by UTP--glucose-1-phosphate uridylyltransferase: galU (LP475_02050).
* D-Fructose <=> D-Fructose 6-phosphate. ATP + D-Fructose <=> ADP + D-Fructose 6-phosphate (R00760, EC 2.7.1.4). Catalysed by fructokinase: LP475_07575.
* Sucrose <=> D-Fructose. Sucrose + H2O <=> D-Fructose + D-Glucose (R00801, EC 3.2.1.26). Catalysed by beta-fructofuranosidase: LP475_08200.
* Enzyme N6-(dihydrolipoyl)lysine + NAD+ <=> Enzyme N6-(lipoyl)lysine + NADH + H+ (R07618, EC 1.8.1.4). Catalysed by dihydrolipoyl dehydrogenase: lpdA.

Other genes on the map
* plsX (LP475_05405): phosphate acyltransferase PlsX [K03621; EC 2.3.1.274]

Modules complete in this genome
* Cysteine biosynthesis, serine => cysteine (M00021)
* C10-C20 isoprenoid biosynthesis, bacteria (M00364)
